Pinchuck2010 - Genome-scale metabolic network of Shewanella oneidensis (iSO783) (Unsaif/metabolic_modelling_advancements): Tyrosine, Tryptophan, and Phenylalanine Metabolism
Organism: Shewanella oneidensis MR-1
14 reactions and 12 genes.
The model file names no subsystems; reactions are grouped by the subsystem or pathway that their identifiers have in BiGG, VMH, KEGG or MetaCyc, so a group may be only a fragment of its pathway.

reaction | equation | compartment | EC | gene rule | PMID
ANPRT: Anthranilate phosphoribosyltransferase | anth + prpp => ppi + pran | cytosol | 2.4.2.18 | SO3021 | -
PRAIi: Phosphoribosylanthranilate isomerase (irreversible) | pran => 2cpr5p | cytosol | 5.3.1.24 | SO3022 | -
IGPS: Indole-3-glycerol-phosphate synthase | 2cpr5p + h => 3ig3p + co2 + h2o | cytosol | 4.1.1.48 | SO3022 | -
TRPS3: Tryptophan synthase (indoleglycerol phosphate) | 3ig3p => g3p + indole | cytosol | 4.1.2.8, 4.2.1.20 | SO3024 | -
TRPS2: Tryptophan synthase (indole) | indole + ser-L => h2o + trp-L | cytosol | 4.2.1.122, 4.2.1.20 | SO3023 | -
DHQS: 3-dehydroquinate synthase | 2dda7p => 3dhq + pi | cytosol | 4.2.3.4 | SO0287 | -
PHETA1: Phenylalanine transaminase | akg + phe-L <=> glu-L + phpyr | cytosol | 2.6.1.1, 2.6.1.5, 2.6.1.57 | SO2406 or SO2350 | -
TYRTA: Tyrosine transaminase | akg + tyr-L <=> 34hpp + glu-L | cytosol | 2.6.1.1, 2.6.1.5, 2.6.1.57 | SO2406 or SO2350 | -
SHKK: Shikimate kinase | atp + skm => adp + h + skm5p | cytosol | 2.7.1.71 | SO0286 | -
PSCVT: 3-phosphoshikimate 1-carboxyvinyltransferase | pep + skm5p <=> 3psme + pi | cytosol | 2.5.1.19 | SO2404 | -
CHORS: Chorismate synthase | 3psme => chor + pi | cytosol | 4.2.3.5 | SO3079 | -
CHORM: Chorismate mutase | chor => pphn | cytosol | 5.4.99.5 | SO1367 or SO1362 | -
PPND: Prephenate dehydrogenase | nad + pphn => 34hpp + co2 + nadh | cytosol | 1.3.1.12 | SO1362 | -
PPNDH: Prephenate dehydratase | h + pphn => co2 + h2o + phpyr | cytosol | 4.2.1.51, 4.2.1.91 | SO1367 | -